Exchange and demand reactions in Apilactobacillus kunkeei DSM 12361 = ATCC 700308
Subsystem of Lactobacillus kunkeei DSM 12361 = ATCC 700308 (Tjmoutinho/Lactobacillus), a genome-scale metabolic model of Apilactobacillus kunkeei DSM 12361 = ATCC 700308. It holds 80 reactions.

Boundary reactions, extracellular, both ways: L-methionine R-oxide; Pb; Glycine; H+; L-alanylglycine; ala-L-Thr-L; ala-L-glu-L; Cd2+; H2O; L-Glutamate; Na+; Cu2+; Cys-Gly; GLCN; NH3; L-Arginine; Ornithine; Glycerol; Gly-Met; Phosphate; L-Methionine; ala-L-asp-L; Gly-Phe; D-Serine; L-Serine; D-Methionine; Butyro-betaine; Gly-Cys; XAN; Gly-Gln; D-Alanine; Mg; L-Lysine; BET; Gly-Tyr; fe3; Mn2+; ARSENOBETAINE; L-Methionine S-oxide; Hg2+; Ala-Leu; gly-asp-L; D-Ribose; HYXN; crotonobetaine; gly-pro-L; Gly-Leu; BIOT; O2; gly-glu-L; Ala-Gln; Uracil; met-L-ala-L; gly-asn-L; K+; Ala-His; CO2; L-Tryptophan; Dextrin; 4-Hydroxybenzoate; NADP; Menaquinone 7; CoA; L-Isoleucine; Cl-; Folate; Co2+; Ca2+; dGTP; Heme; Zn2+; Riboflavin; L-Valine; Thiamin; GTP; ocdca; Sulfate; Spermidine; Cobinamide.

Boundary reactions, cytosol, both ways: Biomass.